Amino sugar and nucleotide sugar metabolism in Siansivirga zeaxanthinifaciens CC-SAMT-1
Subsystem of KBase model GCF_000941055.1, a genome-scale metabolic model of Siansivirga zeaxanthinifaciens CC-SAMT-1. It holds 6 reactions and 7 genes.
The model file names no subsystems; reactions are grouped by the subsystem or pathway that their identifiers have in BiGG, VMH, KEGG or MetaCyc, so a group may be only a fragment of its pathway.

1. UDP-N-acetyl-D-glucosamine 4-epimerase (rxn00295_c0), EC 5.1.3.2, 5.1.3.7
   UDP-N-acetylglucosamine <=> UDP-N-acetyl-D-galactosamine  (cytosol)
   Genes: AW14_RS11800 and AW14_RS05660

2. UDP-N-acetylmuramate:NADP+ oxidoreductase (rxn02285_c0), EC 1.1.1.158, 1.3.1.98
   NADP + UDP-MurNAc <=> NADPH + H+ + UDP-N-acetylglucosamine enolpyruvate  (cytosol)
   Genes: AW14_RS08250 and AW14_RS03565

3. Phosphoenolpyruvate:UDP-N-acetyl-D-glucosamine 1-carboxyvinyl-transferase (rxn00461_c0), EC 2.5.1.7
   UDP-N-acetylglucosamine + Phosphoenolpyruvate <=> Phosphate + UDP-N-acetylglucosamine enolpyruvate  (cytosol)
   Genes: AW14_RS09600

4. chitobiose N-acetylglucosaminohydrolase (rxn00016_c0), EC 3.2.1.52
   H2O + Chitobiose => 2 N-Acetyl-D-glucosamine  (cytosol)
   Genes: AW14_RS11145

5. D-Glucosamine 1-phosphate 1,6-phosphomutase (rxn01485_c0), EC 5.4.2.10
   D-Glucosamine1-phosphate <=> D-Glucosamine phosphate  (cytosol)
   Genes: AW14_RS11980

6. Acetyl-CoA:D-glucosamine-1-phosphate N-acetyltransferase (rxn03638_c0), EC 2.3.1.157
   Acetyl-CoA + D-Glucosamine1-phosphate => CoA + H+ + N-Acetyl-D-glucosamine1-phosphate  (cytosol)

Genes: AW14_RS11800, AW14_RS05660, AW14_RS08250, AW14_RS03565, AW14_RS09600, AW14_RS11145, AW14_RS11980